One subsystem of AGORA2 Acinetobacter radioresistens SH164, a genome-scale metabolic model of Acinetobacter radioresistens SH164, version 2.01: 9 reactions and 22 genes.

reaction | equation | compartment | EC | gene rule | PMID
Glycoaldehyde:CO2 ligase | CO2 + glycolaldehyde -> H+ + 3-hydroxypyruvate | cytosol | 4.1.1.40 | HMPREF0018_RS06040 or WP_005018966.1 | -
hydroxypyruvate isomerase | 3-hydroxypyruvate <-> 2-Hydroxy-3-oxopropanoate | cytosol | 5.3.1.22 | WP_005016237.1 or HMPREF0018_RS11325 | -
tartronate semialdehyde reductase irreversible | 2-Hydroxy-3-oxopropanoate + H+ + NADH -> D-glycerate + NAD+ | cytosol | - | (WP_005016234.1 or HMPREF0018_RS09045 or HMPREF0018_RS11330) or (HMPREF0018_RS09045 or WP_005016234.1 or HMPREF0018_RS11330) | -
tartronate semialdehyde reductase, NADP | 2-Hydroxy-3-oxopropanoate + H+ + NADPH <-> D-glycerate + NADP+ | cytosol | 1.1.1.60 | (HMPREF0018_RS09045 or WP_005016234.1 or HMPREF0018_RS11330) or (WP_005016234.1 or HMPREF0018_RS09045 or HMPREF0018_RS11330) | -
Glyoxylate synthase, reversible | CoA + H+ + L-malate <-> Acetyl-CoA + glyoxylate + H2O | cytosol | 2.3.3.9 | 575589.3.158_45.peg | -
Glyoxylate Oxidase | glyoxylate + H2O + NAD+ -> 2 H+ + NADH + oxalate(2-) | cytosol | - | HMPREF0018_RS08775 or WP_005015219.1 or HMPREF0018_RS07015 or WP_001040544.1 or WP_005019918.1 or HMPREF0018_RS08500 or DOM24_RS08705 [WP_005019648.1] or HMPREF0018_RS08010 or HMPREF0018_RS03180 | -
Glycolate dehydrogenase (NAD) | glyoxylate + H+ + NADH -> glycolate + NAD+ | cytosol | 1.1.1.26 | (HMPREF0018_RS02335 and HMPREF0018_RS02335) or HMPREF0018_RS02335 or WP_005018230.1 | -
Glycolate Dehydrogenase (NADP) | glyoxylate + H+ + NADPH -> glycolate + NADP+ | cytosol | 1.1.1.79 | HMPREF0018_RS02335 and HMPREF0018_RS02335 | -
Phosphoglycolate Phosphatase | 2-phosphonatoglycolate(3-) + H2O -> glycolate + phosphate | cytosol | 3.1.3.18 | DOM24_RS00165 [WP_005017436.1] or HMPREF0018_RS09885 or HMPREF0018_RS05780 | -

Genes: HMPREF0018_RS06040, WP_005018966.1, HMPREF0018_RS08775, WP_005015219.1, HMPREF0018_RS07015, WP_001040544.1, WP_005019918.1, HMPREF0018_RS08500, DOM24_RS08705, HMPREF0018_RS08010, HMPREF0018_RS03180, 575589.3.158_45.peg, HMPREF0018_RS02335, WP_005018230.1, WP_005016237.1, HMPREF0018_RS11325, DOM24_RS00165, HMPREF0018_RS09885, HMPREF0018_RS05780, WP_005016234.1, HMPREF0018_RS09045, HMPREF0018_RS11330

Subsystem: Glyoxylate and dicarboxylate metabolism